574093.3 (emmamglass/PATHGENN): Metabolism of xenobiotics by cytochrome P450
Organism: Streptococcus pneumoniae AP200
20 reactions and 5 genes.
The model file names no subsystems; reactions are grouped by the subsystem or pathway that their identifiers have in BiGG, VMH, KEGG or MetaCyc, so a group may be only a fragment of its pathway.
Identifiers like sne:SPN23F02730 are KEGG genes, often of other species, which seem to stand in for this genome's matching genes.

1. Trichloroethanol:NAD+ oxidoreductase (rxn32682_c), EC 1.1.1.1
   Chloral hydrate + NADH + H+ <=> Trichloroethanol + H2O + NAD  (cytosol)
   Genes: sne:SPN23F02730 or std:SPPN_10495 or spn:SP_1855

2. glutathione-S-transferase (rxn16246_c), EC 2.5.1.18
   2,3-Epoxyaflatoxin B1 + GSH <=> Aflatoxin B1exo-8,9-epoxide-GSH  (cytosol)
   Genes: sjp:SJA_C1-19860 or sas:SAS0873

3. 1,1-Dichloroethylene-Epoxide:Glutathione S-(Chloroepoxyethyl)Transferase [2-(S-Glutathionyl)Acetyl-Chloride-Forming] (rxn04895_c), EC 2.5.1.18
   2,2-Dichlorooxirane + GSH <=> 2-(S-Glutathionyl)acetyl chloride + H+ + Cl-  (cytosol)
   Genes: sjp:SJA_C1-19860 or sas:SAS0873

4. Trichloroethene:Glutathione S-(1,2-Dichlorovinyl)Transferase (rxn04903_c), EC 2.5.1.18
   TCE + GSH <=> DCVG + H+ + Cl-  (cytosol)
   Genes: sjp:SJA_C1-19860 or sas:SAS0873

5. 2-(S-Glutathionyl)Acetyl-Chloride:Glutathione 2-(S-Glutathionyl)Acetyltransferase (rxn07181_c), EC 2.5.1.18
   GSH + 2-(S-Glutathionyl)acetyl chloride <=> 2-(S-Glutathionyl)acetyl glutathione + H+ + Cl-  (cytosol)
   Genes: sjp:SJA_C1-19860 or sas:SAS0873

6. Chloroacetyl-Chloride:Glutathione S-Chloroacetyltransferase (rxn04896_c), EC 2.5.1.18
   Chloroacetyl chloride + GSH <=> S-(2-Chloroacetyl)glutathione + H+ + Cl-  (cytosol)
   Genes: sjp:SJA_C1-19860 or sas:SAS0873

7. 1-Nitro-5-Hydroxy-6-Glutathionyl-5,6-Dihydronaphthalene Glutathione-Lyase (Epoxide-Forming) (rxn04832_c), EC 2.5.1.18
   1-Nitronaphthalene-5,6-oxide + GSH <=> 1-Nitro-5-hydroxy-6-glutathionyl-5,6-dihydronaphthalene  (cytosol)
   Genes: sjp:SJA_C1-19860 or sas:SAS0873

8. 1-Nitro-7-Hydroxy-8-Glutathionyl-7,8-Dihydronaphthalene Glutathione-Lyase (Epoxide-Forming) (rxn04830_c), EC 2.5.1.18
   1-Nitronaphthalene-7,8-oxide + GSH <=> 1-Nitro-7-hydroxy-8-glutathionyl-7,8-dihydronaphthalene  (cytosol)
   Genes: sjp:SJA_C1-19860 or sas:SAS0873

9. 2,3-Dihydro-2-S-Glutathionyl-3-Hydroxy Bromobenzene Glutathione-Lyase (Epoxide-Forming) (rxn04873_c), EC 2.5.1.18
   Bromobenzene-2,3-oxide + GSH <=> 2,3-Dihydro-2-S-glutathionyl-3-hydroxy bromobenzene  (cytosol)
   Genes: sjp:SJA_C1-19860 or sas:SAS0873

10. 7,8-dihydro-7-hydroxy-8-S-glutathionyl-benzo[a]pyrene hydrolase (rxn15652_c), EC 2.5.1.18
   Benzo[a]pyrene-cis-7,8-dihydrodiol + GSH <=> 7,8-Dihydro-7-hydroxy-8-S-glutathionyl-benzo[a]pyrene + H2O  (cytosol)
   Genes: sjp:SJA_C1-19860 or sas:SAS0873

11. (1S)-Hydroxy-(2S)-Glutathionyl-1,2-Dihydronaphthalene Glutathione-Lyase (Epoxide-Forming) (rxn04811_c), EC 2.5.1.18
   (1S,2R)-Naphthalene epoxide + GSH <=> (1S)-Hydroxy-(2S)-glutathionyl-1,2-dihydronaphthalene  (cytosol)
   Genes: sjp:SJA_C1-19860 or sas:SAS0873

12. S-(2,2-Dichloro-1-Hydroxy)Ethyl-Glutathione 2,2-Dichloroacetaldehyde-Lyase (Glutathione-Forming) (rxn04894_c), EC 2.5.1.18
   2,2-Dichloroacetaldehyde + GSH <=> S-(2,2-Dichloro-1-hydroxy)ethyl glutathione  (cytosol)
   Genes: sjp:SJA_C1-19860 or sas:SAS0873

13. 4,5-Dihydro-4-Hydroxy-5-S-Glutathionyl-Benzo[A]Pyrene Glutathione-Lyase (Epoxide-Forming) (rxn04886_c), EC 2.5.1.18
   Benzo[a]pyrene-4,5-oxide + GSH <=> 4,5-Dihydro-4-hydroxy-5-S-glutathionyl-benzo[a]pyrene  (cytosol)
   Genes: sjp:SJA_C1-19860 or sas:SAS0873

14. 2-Bromoacetaldehyde:Glutathione S-(Formylmethyl)Transferase (rxn31883_c), EC 2.5.1.18
   2-Bromoacetaldehyde + GSH <=> HBr + S-(Formylmethyl)glutathione + H+  (cytosol)
   Genes: sjp:SJA_C1-19860 or sas:SAS0873

15. 1,2-Dibromoethane:Glutathione Ethylenetransferase (rxn32152_c), EC 2.5.1.18
   1,2-Dibromoethane + GSH <=> Glutathione episulfonium ion + H+ + 2 HBr  (cytosol)
   Genes: sjp:SJA_C1-19860 or sas:SAS0873

16. (1R)-Glutathionyl-(2R)-Hydroxy-1,2-Dihydronaphthalene Glutathione-Lyase (Epoxide-Forming) (rxn04810_c), EC 2.5.1.18
   GSH + (1S,2R)-Naphthalene epoxide <=> (1R)-Glutathionyl-(2R)-hydroxy-1,2-dihydronaphthalene  (cytosol)
   Genes: sjp:SJA_C1-19860 or sas:SAS0873

17. 3,4-Dihydro-3-Hydroxy-4-S-Glutathionyl Bromobenzene Glutathione-Lyase (Epoxide-Forming) (rxn04872_c), EC 2.5.1.18
   Bromobenzene-3,4-oxide + GSH <=> 3,4-Dihydro-3-hydroxy-4-S-glutathionyl bromobenzene  (cytosol)
   Genes: sjp:SJA_C1-19860 or sas:SAS0873

18. 1-Nitro-5-Glutathionyl-6-Hydroxy-5,6-Dihydronaphthalene Glutathione-Lyase (Epoxide-Forming) (rxn04833_c), EC 2.5.1.18
   GSH + 1-Nitronaphthalene-5,6-oxide <=> 1-Nitro-5-glutathionyl-6-hydroxy-5,6-dihydronaphthalene  (cytosol)
   Genes: sjp:SJA_C1-19860 or sas:SAS0873

19. (1R)-Hydroxy-(2R)-Glutathionyl-1,2-Dihydronaphthalene Glutathione-Lyase (Epoxide-Forming) (rxn04809_c), EC 2.5.1.18
   (1R,2S)-Naphthalene epoxide + GSH <=> (1R)-Hydroxy-(2R)-glutathionyl-1,2-dihydronaphthalene  (cytosol)
   Genes: sjp:SJA_C1-19860 or sas:SAS0873

20. 1-Nitro-7-Glutathionyl-8-Hydroxy-7,8-Dihydronaphthalene Glutathione-Lyase (Epoxide-Forming) (rxn04831_c), EC 2.5.1.18
   GSH + 1-Nitronaphthalene-7,8-oxide <=> 1-Nitro-7-glutathionyl-8-hydroxy-7,8-dihydronaphthalene  (cytosol)
   Genes: sjp:SJA_C1-19860 or sas:SAS0873